326523.5 (emmamglass/ProbioticsAndWomensHealth): Xylene degradation
Organism: Neisseria zoodegmatis
8 reactions and 7 genes.
The model file names no subsystems; reactions are grouped by the subsystem or pathway that their identifiers have in BiGG, VMH, KEGG or MetaCyc, so a group may be only a fragment of its pathway.
Gene identifiers with a prefix, such as nzo:SAMEA4504057_0443, appear to be sequence matches in KEGG and can belong to other species.

1. Propanal:Nad+ Oxidoreductase (Coa-Acylating) (rxn09944_c), EC 1.2.1.-, 1.2.1.87
   Propanal + NAD + CoA <-> NADH + H+ + Propionyl-CoA  (cytosol)
   Genes: nzo:SAMEA4504057_0443

2. 4-Methylcatechol:oxygen 2,3-oxidoreductase(decyclizing) (rxn03607_c), EC 1.13.11.2
   4-Methylcatechol + O2 -> 2-Hydroxy-5-methyl-cis,cis-muconic semialdehyde + H+  (cytosol)
   Genes: nzo:SAMEA4504057_0448

3. 2-Hydroxy-5-Methyl-Cis,Cis-Muconic Semialdehyde:Nad+ 6-Oxidoreductase (rxn03654_c), EC 1.2.1.32
   2-Hydroxy-5-methyl-cis,cis-muconic semialdehyde + H2O + NAD <-> 2-Hydroxy-5-methyl-cis,cis-muconate + NADH + 2 H+  (cytosol)
   Genes: nzo:SAMEA4504057_0449

4. 2-Hydroxy-5-Methyl-Cis,Cis-Muconate 2-Oxo-5-Methyl-Cis-Muconate Isomerase (rxn03690_c), EC 5.3.2.-
   2-Hydroxy-5-methyl-cis,cis-muconate <-> 2-Oxo-5-methyl-cis-muconate  (cytosol)
   Genes: nzo:SAMEA4504057_0446

5. 2-Oxo-5-methyl-cis-muconate carboxy-lyase (rxn03675_c), EC 4.1.1.77
   2-Oxo-5-methyl-cis-muconate + H+ -> 2-Hydroxy-cis-hex-2,4-dienoate + CO2  (cytosol)
   Genes: nzo:SAMEA4504057_0445

6. 4-Hydroxy-2-oxohexanoate hydro-lyase (rxn04095_c), EC 4.2.1.80
   H2O + 2-Hydroxy-cis-hex-2,4-dienoate <-> 4-Hydroxy-2-oxohexanoate  (cytosol)
   Genes: nzo:SAMEA4504057_0450

7. 4-hydroxy-2-oxopentanoate aldolase(p-xylene) (rxn03610_c), EC 4.1.3.-, 4.1.3.39, 4.1.3.43
   Pyruvate + Propanal <-> 4-Hydroxy-2-oxohexanoate  (cytosol)
   Genes: nzo:SAMEA4504057_0444

8. 3-Methylcatechol:oxygen 2,3-oxidoreductase(decyclizing) (rxn02861_c), EC 1.13.11.2
   O2 + 3-Methylcatechol -> 2-Hydroxy-6-oxo-hept-2,4-dienoate + H+  (cytosol)
   Genes: nzo:SAMEA4504057_0448

Genes: nzo:SAMEA4504057_0449, nzo:SAMEA4504057_0445, nzo:SAMEA4504057_0450, nzo:SAMEA4504057_0443, nzo:SAMEA4504057_0448, nzo:SAMEA4504057_0444, nzo:SAMEA4504057_0446